Glycine, serine and threonine metabolism in Orientia tsutsugamushi
Subsystem of 784.27 (emmamglass/Bacterial_Pathogens_GENRE_Database), a genome-scale metabolic model of Orientia tsutsugamushi. It holds 11 reactions and 10 genes.
The model file names no subsystems; reactions are grouped by the subsystem or pathway that their identifiers have in BiGG, VMH, KEGG or MetaCyc, so a group may be only a fragment of its pathway.
Identifiers like ots:OTBS_0253 are KEGG genes, often of other species, which seem to stand in for this genome's matching genes.

- L-Serine + Tetrahydrofolate <-> H2O + 5-10-Methylenetetrahydrofolate + Glycine in the cytosol. 5,10-Methylenetetrahydrofolate:glycine hydroxymethyltransferase (EC 2.1.2.1), encoded by ots:OTBS_0253.
- Glycine + H+ + Succinyl-CoA <-> CoA + CO2 + 5-Aminolevulinate in the cytosol. 5-aminolevulinate synthase (EC 2.3.1.37), encoded by ott:OTT_1072.
- S-Aminomethyldihydrolipoylprotein + Tetrahydrofolate <-> Dihydrolipolprotein + NH3 + 5-10-Methylenetetrahydrofolate in the cytosol. S-Aminomethyldihydrolipoylprotein:(6S)-Tetrahydrofolate Aminomethyltransferase (Ammonia-Forming) (EC 2.1.2.10), encoded by hae:halTADL_2309.
- NAD + Dihydrolipolprotein <-> Lipoylprotein + NADH + H+ in the cytosol. dihydrolipoylprotein:NAD+ oxidoreductase (EC 1.8.1.4), encoded by ott:OTT_1546.
- L-Threonine -> NH3 + 2-Oxobutyrate in the cytosol. L-serine dehydratase (EC 4.3.1.19), encoded by rco:RC0628.
- L-Serine -> Pyruvate + NH3 in the cytosol. L-Serine Ammonia-Lyase (EC 4.2.1.13, 4.3.1.17, 4.3.1.19), encoded by rco:RC0628.
- CDP-diacylglycerol + L-Serine <-> CMP + ps_BS + H+ in the cytosol. Cdp-Diacylglycerol:L-Serine 3-Phosphatidyltransferase (EC 2.7.8.8), encoded by ott:OTT_1344.
- ATP + L-Aspartate <-> 4-Phospho-L-aspartate + ADP in the cytosol. Aspartate Kinase (EC 2.7.2.4), encoded by ots:OTBS_1537.
- NADPH + H+ + 4-Phospho-L-aspartate <-> L-Aspartate4-semialdehyde + NADP + Phosphate in the cytosol. Aspartate-Semialdehyde Dehydrogenase (EC 1.2.1.11), encoded by ott:OTT_1194 or kci:CKCE_0405.
- Aminoacetone + H2O + O2 -> 2-Oxopropanal + NH3 + H2O2 in the cytosol. Aminoacetone:Oxygen Oxidoreductase(Deaminating) (EC 1.4.3.21, 1.4.3.4), encoded by halc:EY643_07630.
- Betaine aldehyde + H2O + NADP <-> BET + NADPH + 2 H+ in the cytosol. p-Cumic alcohol:NADP+ oxidoreductase (EC 1.2.1.8), no gene assigned.

Genes: ots:OTBS_0253, rco:RC0628, ott:OTT_1344, ots:OTBS_1537, halc:EY643_07630, hae:halTADL_2309, ott:OTT_1072, ott:OTT_1546, ott:OTT_1194, kci:CKCE_0405